Benzoate degradation in Acidovorax sp. CF316
Subsystem of 1144317.0 (lanl/friendlyNets), a genome-scale metabolic model of Acidovorax sp. CF316. It holds 11 reactions and 26 genes.
The model file names no subsystems; reactions are grouped by the subsystem or pathway that their identifiers have in BiGG, VMH, KEGG or MetaCyc, so a group may be only a fragment of its pathway.

reaction | equation | compartment | EC | gene rule | PMID
(S)-3-Hydroxybutanoyl-CoA:NADP+ oxidoreductase | NADP + (S)-3-Hydroxybutyryl-CoA <=> NADPH + Acetoacetyl-CoA + H+ | cytosol | 1.1.1.157 | EJE48951.1 or EJE53346.1 | -
Catechol:oxygen 2,3-oxidoreductase(decyclizing) | O2 + Catechol => 2-Hydroxymuconic semialdehyde + H+ | cytosol | 1.13.11.2 | EJE49124.1 | -
4-hydroxybenzoate,NADPH:oxygen oxidoreductase (3-hydroxylating) | 4-Hydroxybenzoate + NADPH + O2 + H+ => Protocatechuate + H2O + NADP | cytosol | 1.14.13.2, 1.14.13.33 | EJE53234.1 | -
4-hydroxy-4-methyl-2-oxoglutarate pyruvate-lyase (pyruvate-forming) | Parapyruvate <=> 2 Pyruvate | cytosol | 4.1.3.17 | EJE54315.1 | -
4-carboxy-4-hydroxy-2-oxoadipate oxaloacetate-lyase (pyruvate-forming) | 4-Carboxy-4-hydroxy-2-oxoadipate <=> Pyruvate + Oxaloacetate | cytosol | 4.1.3.17 | EJE54315.1 | -
Catechol:oxygen 1,2-oxidoreductase(decyclizing) | O2 + Catechol => 2 H+ + cis,cis-Muconate | cytosol | 1.13.11.1 | EJE48476.1 or EJE49635.1 or EJE51342.1 or EJE53799.1 or EJE51334.1 | -
4-Carboxymuconolactone carboxy-lyase | 4-Carboxymuconolactone + H+ => CO2 + 3-oxoadipate-enol-lactone | cytosol | 4.1.1.44 | EJE49130.1 or EJE52172.1 or EJE54144.1 or EJE48516.1 or EJE52697.1 | -
4-Carboxymethylbut-3-en-4-olide enol-lactonohydrolase | H2O + 3-oxoadipate-enol-lactone => H+ + 3-Oxoadipate | cytosol | 3.1.1.24 | EJE54497.1 or EJE54496.1 or EJE51614.1 or EJE54498.1 or EJE49237.1 | -
Succinyl-CoA:3-oxoadipate CoA-transferase | 3-Oxoadipate + 5 H+ + Succinyl-CoA <=> 3-Oxoadipyl-CoA + Succinate | cytosol | 2.8.3.6 | EJE52695.1 or EJE52694.1 or EJE51616.1 or EJE51617.1 | -
2-Carboxy-2,5-dihydro-5-oxofuran-2-acetate lyase (decyclizing) | 4-Carboxymuconolactone <=> 3-Carboxy-cis,cis-muconate + H+ | cytosol | 5.5.1.2 | EJE54445.1 | -
4-oxalocrotonate tautomerase | 2-Hydroxymuconate => 4-Oxalocrotonate | cytosol | 5.3.2.-, 5.3.2.6 | EJE51344.1 | -